One subsystem of Lactobacillus gasseri K7 (Tjmoutinho/Lactobacillus), a genome-scale metabolic model of Lactobacillus paragasseri K7: 3 reactions and 2 genes.
The model file names no subsystems; reactions are grouped by the subsystem or pathway that their identifiers have in BiGG, VMH, KEGG or MetaCyc, so a group may be only a fragment of its pathway.

reaction | equation | compartment | EC | gene rule | PMID
glutamate racemase | L-Glutamate <=> D-Glutamate | cytosol | 5.1.1.3 | 1334627_._3_._peg_._1710 | -
UDP-N-acetylmuramoyl-L-alanine:D-glutamate ligase(ADP-forming) | ATP + D-Glutamate + UDP-N-acetylmuramoyl-L-alanine => ADP + Phosphate + H+ + UDP-N-acetylmuramoyl-L-alanyl-D-glutamate | cytosol | 6.3.2.9 | 1334627_._3_._peg_._890 | -
UDP-N-acetylmuramate:L-alanine ligase (ADP-forming) | ATP + L-Alanine + UDP-MurNAc => ADP + Phosphate + H+ + UDP-N-acetylmuramoyl-L-alanine | cytosol | 6.3.2.8 | - | -

Subsystem: D-Glutamine and D-glutamate metabolism